One subsystem of NdisplodereJUm2807 (maureencarey/paradigm), a genome-scale metabolic model of an organism or community that the file does not name: 42 reactions and 8 genes.
The model file names no subsystems; reactions are grouped by the subsystem or pathway that their identifiers have in BiGG, VMH, KEGG or MetaCyc, so a group may be only a fragment of its pathway.

1. 2-acyl-glycerophospho-glycerol acyltransferase (n-C12:0)
   2-Acyl-sn-glycero-3-phosphoglycerol (n-C12:0) + ATP + Dodecanoate (n-C12:0) → AMP + Phosphatidylglycerol (didodecanoyl, n-C12:0) + Diphosphate  (cytosol)
   Genes: NEDG_00937-t36_1-p1

2. 2-acyl-glycerophospho-glycerol acyltransferase (n-C14:1)
   2-Acyl-sn-glycero-3-phosphoglycerol (n-C14:1) + ATP + Tetradecenoate (n-C14:1) → AMP + Phosphatidylglycerol (ditetradec-7-enoyl, n-C14:1) + Diphosphate  (cytosol)
   Genes: NEDG_00937-t36_1-p1

3. CDP-diacylglycerol synthetase (n-C16:1), EC 2.7.7.41
   CTP + H+ + 1,2-dihexadec-9-enoyl-sn-glycerol 3-phosphate → CDP-1,2-dihexadec-9-enoylglycerol + Diphosphate  (cytosol)
   Genes: NEDG_00437-t36_1-p1

4. Phosphatidylserine decarboxylase (n-C12:0), EC 4.1.1.65
   H+ + Phosphatidylserine (didodecanoyl, n-C12:0) → CO2 + Phosphatidylethanolamine (didodecanoyl, n-C12:0)  (cytosol)
   Genes: NEDG_00967-t36_1-p1

5. Phosphatidylserine decarboxylase (n-C16:0), EC 4.1.1.65
   H+ + Phosphatidylserine (dihexadecanoyl, n-C16:0) → CO2 + Phosphatidylethanolamine (dihexadecanoyl, n-C16:0)  (cytosol)
   Genes: NEDG_00967-t36_1-p1

6. CDP-diacylglycerol synthetase (18:1(9Z)/16:0)
   CTP + 3 H+ + 1-(9Z)-octadecenoyl,2-hexadecanoyl-sn-glycerol 3-phosphate → CDP-1-(11Z)-octadecenoyl,2-hexadecanoyl-sn-glycerol + Diphosphate  (cytosol)
   Genes: NEDG_00437-t36_1-p1

7. Lysophospholipase (18:0)
   1-Acyl-sn-glycero-3-phosphoethanolamine (n-C18:0) + H2O → Sn-Glycero-3-phosphoethanolamine + H+ + Octadecanoate (n-C18:0)  (cytosol)
   Genes: NEDG_00406-t36_1-p1

8. 2-acyl-glycerophospho-glycerol acyltransferase (n-C18:0)
   2-Acyl-sn-glycero-3-phosphoglycerol (n-C18:0) + ATP + Octadecanoate (n-C18:0) → AMP + Phosphatidylglycerol (dioctadecanoyl, n-C18:0) + Diphosphate  (cytosol)
   Genes: NEDG_00937-t36_1-p1

9. 2-acyl-glycerophospho-ethanolamine acyltransferase (n-C18:0), EC 2.3.1.40
   2-Acyl-sn-glycero-3-phosphoethanolamine (n-C18:0) + ATP + Octadecanoate (n-C18:0) → AMP + Phosphatidylethanolamine (dioctadecanoyl, n-C18:0) + Diphosphate  (cytosol)
   Genes: NEDG_00937-t36_1-p1

10. Lysophospholipase (18:1(9Z))
   1-Acyl-sn-glycero-3-phosphoethanolamine (18:1(9Z)) + H2O → Sn-Glycero-3-phosphoethanolamine + H+ + Octadecenoate (18:1(9Z))  (cytosol)
   Genes: NEDG_00406-t36_1-p1

11. 2-acyl-glycerophospho-ethanolamine acyltransferase (n-C14:0)
   2-Acyl-sn-glycero-3-phosphoethanolamine (n-C14:0) + ATP + Tetradecanoate (n-C14:0) → AMP + Phosphatidylethanolamine (ditetradecanoyl, n-C14:0) + Diphosphate  (cytosol)
   Genes: NEDG_00937-t36_1-p1

12. 2-acyl-glycerophospho-ethanolamine acyltransferase (n-C16:0), EC 2.3.1.40
   2-Acyl-sn-glycero-3-phosphoethanolamine (n-C16:0) + ATP + Hexadecanoate (n-C16:0) → AMP + Phosphatidylethanolamine (dihexadecanoyl, n-C16:0) + Diphosphate  (cytosol)
   Genes: NEDG_00937-t36_1-p1

13. 2-acyl-glycerophospho-glycerol acyltransferase (n-C16:1)
   2-Acyl-sn-glycero-3-phosphoglycerol (n-C16:1) + ATP + Hexadecenoate (n-C16:1) → AMP + Phosphatidylglycerol (dihexadec-9-enoyl, n-C16:1) + Diphosphate  (cytosol)
   Genes: NEDG_00937-t36_1-p1

14. CDP-diacylglycerol synthetase (n-C12:0), EC 2.7.7.41
   CTP + H+ + 1,2-didodecanoyl-sn-glycerol 3-phosphate → CDP-1,2-didodecanoylglycerol + Diphosphate  (cytosol)
   Genes: NEDG_00437-t36_1-p1

15. CDP-diacylglycerol synthetase (n-C14:1), EC 2.7.7.41
   CTP + H+ + 1,2-ditetradec-7-enoyl-sn-glycerol 3-phosphate → CDP-1,2-ditetradec-7-enoylglycerol + Diphosphate  (cytosol)
   Genes: NEDG_00437-t36_1-p1

16. Phosphatidylserine decarboxylase (n-C14:0)
   H+ + Phosphatidylserine (ditetradecanoyl, n-C14:0) → CO2 + Phosphatidylethanolamine (ditetradecanoyl, n-C14:0)  (cytosol)
   Genes: NEDG_00967-t36_1-p1

17. Phosphatidylserine decarboxylase (n-C14:1)
   H+ + Phosphatidylserine (ditetradec-7-enoyl, n-C14:1) → CO2 + Phosphatidylethanolamine (ditetradec-7-enoyl, n-C14:1)  (cytosol)
   Genes: NEDG_00967-t36_1-p1

18. Phosphatidylserine decarboxylase (n-C16:1), EC 4.1.1.65
   H+ + Phosphatidylserine (dihexadec-9-enoyl, n-C16:1) → CO2 + Phosphatidylethanolamine (dihexadec-9enoyl, n-C16:1)  (cytosol)
   Genes: NEDG_00967-t36_1-p1

19. Phosphoethanolamine cytidyltransferase, EC 2.7.7.14
   CTP + Ethanolamine phosphate + H+ → CDPethanolamine + Diphosphate  (cytosol)
   Genes: NEDG_01690-t36_1-p1

20. CDP-ethanolamine: diacylglycerol ethanolamine phosphotransferase (18:0/18:1(9Z))
   1,2-Diacyl-sn-glycerol (1-octadecanoyl,2-(9Z)-octadecenoyl, 18:0/18:1(9Z)) + CDPethanolamine → CMP + H+ + Phosphatidylethanolamine (18:0/18:1(9Z))  (cytosol)
   Genes: NEDG_00188-t36_1-p1

21. CDP-ethanolamine: diacylglycerol ethanolamine phosphotransferase (18:1(11Z)/18:1(9Z))
   1,2-Diacyl-sn-glycerol (1-(11Z)-octadecenoyl,2-(9Z)-octadecenoyl, 18:1(11Z)/18:1(9Z)) + CDPethanolamine → CMP + H+ + Phosphatidylethanolamine (18:1(11Z)/18:1(9Z))  (cytosol)
   Genes: NEDG_00188-t36_1-p1

22. CDP-ethanolamine: diacylglycerol ethanolamine phosphotransferase (18:1(9Z)/18:1(9Z))
   1,2-Diacyl-sn-glycerol (1,2-di-(9Z)-octadecenoyl, 18:1(9Z)/18:1(9Z)) + CDPethanolamine → CMP + H+ + Phosphatidylethanolamine (18:1(9Z)/18:1(9Z))  (cytosol)
   Genes: NEDG_00188-t36_1-p1

23. 2-acyl-glycerophospho-ethanolamine acyltransferase (n-C14:1)
   2-Acyl-sn-glycero-3-phosphoethanolamine (n-C14:1) + ATP + Tetradecenoate (n-C14:1) → AMP + Phosphatidylethanolamine (ditetradec-7-enoyl, n-C14:1) + Diphosphate  (cytosol)
   Genes: NEDG_00937-t36_1-p1

24. 2-acyl-glycerophospho-glycerol acyltransferase (n-C16:0)
   2-Acyl-sn-glycero-3-phosphoglycerol (n-C16:0) + ATP + Hexadecanoate (n-C16:0) → AMP + Phosphatidylglycerol (dihexadecanoyl, n-C16:0) + Diphosphate  (cytosol)
   Genes: NEDG_00937-t36_1-p1

25. CDP-diacylglycerol synthetase (n-C14:0), EC 2.7.7.41
   CTP + H+ + 1,2-ditetradecanoyl-sn-glycerol 3-phosphate → CDP-1,2-ditetradecanoylglycerol + Diphosphate  (cytosol)
   Genes: NEDG_00437-t36_1-p1

26. Phosphatidylserine decarboxylase (n-C18:1), EC 4.1.1.65
   H+ + Phosphatidylserine (dioctadec-11-enoyl, n-C18:1) → CO2 + Phosphatidylethanolamine (dioctadec-11-enoyl, n-C18:1)  (cytosol)
   Genes: NEDG_00967-t36_1-p1

27. Choline phosphate cytididyltransferase, EC 2.7.7.15
   Choline phosphate + CTP + H+ → CDPcholine + Diphosphate  (cytosol)
   Genes: NEDG_01690-t36_1-p1

28. CDP-diacylglycerol synthetase (18:1(11Z)/16:0)
   CTP + 3 H+ + 1-(11Z)-octadecenoyl,2-hexadecanoyl-sn-glycerol 3-phosphate → CDP-1-(9Z)-octadecenoyl,2-hexadecanoyl-sn-glycerol + Diphosphate  (cytosol)
   Genes: NEDG_00437-t36_1-p1

29. Lysophospholipase (18:1(11Z))
   1-Acyl-sn-glycero-3-phosphoethanolamine (18:1(11Z)) + H2O → Sn-Glycero-3-phosphoethanolamine + H+ + Octadecenoate (n-C18:1)  (cytosol)
   Genes: NEDG_00406-t36_1-p1

30. 2-acyl-glycerophospho-ethanolamine acyltransferase (n-C18:1)
   2-Acyl-sn-glycero-3-phosphoethanolamine (n-C18:1) + ATP + Octadecenoate (n-C18:1) → AMP + Phosphatidylethanolamine (dioctadec-11-enoyl, n-C18:1) + Diphosphate  (cytosol)
   Genes: NEDG_00937-t36_1-p1

31. 2-acyl-glycerophospho-glycerol acyltransferase (n-C18:1)
   2-Acyl-sn-glycero-3-phosphoglycerol (n-C18:1) + ATP + Octadecenoate (n-C18:1) → AMP + Phosphatidylglycerol (dioctadec-11-enoyl, n-C18:1) + Diphosphate  (cytosol)
   Genes: NEDG_00937-t36_1-p1

32. Lysophospholipase (18:2(9Z,12Z))
   1-Acyl-sn-glycero-3-phosphoethanolamine (18:2(9Z,12Z)) + H2O → Sn-Glycero-3-phosphoethanolamine + H+ + Linoleic acid (all cis C18:2) n-6  (cytosol)
   Genes: NEDG_00406-t36_1-p1

33. 2-acyl-glycerophospho-ethanolamine acyltransferase (n-C12:0)
   2-Acyl-sn-glycero-3-phosphoethanolamine (n-C12:0) + ATP + Dodecanoate (n-C12:0) → AMP + Phosphatidylethanolamine (didodecanoyl, n-C12:0) + Diphosphate  (cytosol)
   Genes: NEDG_00937-t36_1-p1

34. 2-acyl-glycerophospho-ethanolamine acyltransferase (n-C16:1)
   2-Acyl-sn-glycero-3-phosphoethanolamine (n-C16:1) + ATP + Hexadecenoate (n-C16:1) → AMP + Phosphatidylethanolamine (dihexadec-9enoyl, n-C16:1) + Diphosphate  (cytosol)
   Genes: NEDG_00937-t36_1-p1

35. 2-acyl-glycerophospho-glycerol acyltransferase (n-C14:0)
   2-Acyl-sn-glycero-3-phosphoglycerol (n-C14:0) + ATP + Tetradecanoate (n-C14:0) → AMP + Phosphatidylglycerol (ditetradecanoyl, n-C14:0) + Diphosphate  (cytosol)
   Genes: NEDG_00937-t36_1-p1

36. CDP-diacylglycerol synthetase (n-C18:0), EC 2.7.7.41
   CTP + H+ + 1,2-dioctadecanoyl-sn-glycerol 3-phosphate → CDP-1,2-dioctadecanoylglycerol + Diphosphate  (cytosol)
   Genes: NEDG_00437-t36_1-p1

37. CDP-diacylglycerol synthetase (n-C18:1), EC 2.7.7.41
   CTP + H+ + 1,2-dioctadec-11-enoyl-sn-glycerol 3-phosphate → CDP-1,2-dioctadec-11-enoylglycerol + Diphosphate  (cytosol)
   Genes: NEDG_00437-t36_1-p1

38. Phosphatidylserine decarboxylase (n-C18:0), EC 4.1.1.65
   H+ + Phosphatidylserine (dioctadecanoyl, n-C18:0) → CO2 + Phosphatidylethanolamine (dioctadecanoyl, n-C18:0)  (cytosol)
   Genes: NEDG_00967-t36_1-p1

39. 1-hexadecanoyl-sn-glycerol 3-phosphate O-acyltransferase (n-C16:0), EC 2.3.1.51
   1-hexadecanoyl-sn-glycerol 3-phosphate + Palmitoyl-ACP (n-C16:0ACP) → Acyl carrier protein + 1,2-dihexadecanoyl-sn-glycerol 3-phosphate  (cytosol)

40. CDP-diacylglycerol synthetase (n-C16:0), EC 2.7.7.41
   CTP + H+ + 1,2-dihexadecanoyl-sn-glycerol 3-phosphate → CDP-1,2-dihexadecanoylglycerol + Diphosphate  (cytosol)
   Genes: NEDG_00437-t36_1-p1

41. Glycerol 3 phosphate dehydrogenase  menaquinone 7
   Glycerol 3-phosphate + Menaquinone 7 → Dihydroxyacetone phosphate + Menaquinol 7  (cytosol)
   Genes: NEDG_01360-t36_1-p1

42. Glycerol 3 phosphate dehydrogenase  NAD, EC 1.1.1.94, 1.1.1.8
   Dihydroxyacetone phosphate + H+ + NADH → Glycerol 3-phosphate + NAD+  (cytosol)
   Genes: NEDG_00969-t36_1-p1

Genes: NEDG_00937-t36_1-p1, NEDG_00437-t36_1-p1, NEDG_00967-t36_1-p1, NEDG_00188-t36_1-p1, NEDG_00406-t36_1-p1, NEDG_01360-t36_1-p1, NEDG_01690-t36_1-p1, NEDG_00969-t36_1-p1

Subsystem: Glycerophospholipid metabolism